# Metabolic pathways - Enterobacter mori (part 9 of 10)
KEGG pathway emor01100
Organism: Enterobacter mori (Prokaryotes > Bacteria > Enterobacteria > Enterobacter)
The steps and any description are KEGG's general ones. This genome's genes are matched to them by orthology.

## Further reactions
  7,8-Diaminononanoate <=> 8-Amino-7-(carboxyamino)nonanoate. 7,8-Diaminononanoate + CO2 <=> 8-Amino-7-(carboxyamino)nonanoate (R12933, EC 6.3.3.3). Catalysed by dethiobiotin synthetase: bioD.
  3-Hydroxypimeloyl-CoA <=> 3-Oxopimeloyl-CoA. 3-Hydroxypimeloyl-CoA + NAD+ <=> 3-Oxopimeloyl-CoA + NADH + H+ (R05305, EC 1.1.1.35). Catalysed by 3-hydroxyacyl-CoA dehydrogenase / enoyl-CoA hydratase / 3-hydroxybutyryl-CoA epimerase: fadJ; 3-hydroxyacyl-CoA dehydrogenase / enoyl-CoA hydratase / 3-hydroxybutyryl-CoA epimerase / enoyl-CoA isomerase: fadB.
  3-Oxopimeloyl-CoA <=> Glutaryl-CoA. 3-Oxopimeloyl-CoA + CoA <=> Glutaryl-CoA + Acetyl-CoA (R05586, EC 2.3.1.16). Catalysed by acetyl-CoA acyltransferase: fadI, fadA.
  Biotin <=> Biotinyl-5'-AMP. ATP + Biotin <=> Diphosphate + Biotinyl-5'-AMP (R01074, EC 6.3.4.15). Catalysed by BirA family transcriptional regulator, biotin operon repressor / biotin---[acetyl-CoA-carboxylase] ligase: birA (L6Y89_21215).
  Biotinyl-5'-AMP <=> Holo-[carboxylase]. Biotinyl-5'-AMP + Apo-[carboxylase] <=> AMP + Holo-[carboxylase] (R05145, EC 6.3.4.15). Catalysed by BirA family transcriptional regulator, biotin operon repressor / biotin---[acetyl-CoA-carboxylase] ligase: birA.
  Allantoate <=> (S)-Ureidoglycine. Allantoate + H2O <=> (S)-Ureidoglycine + Ammonia + CO2 (R02423, EC 3.5.3.9). Catalysed by allantoate deiminase: hpxK (L6Y89_07770).
  Urea <=> HCO3-. Urea + 2 H2O <=> HCO3- + 2 Ammonia (R13420, EC 3.5.1.5). Catalysed by urease subunit alpha: ureC (L6Y89_18705); urease subunit beta: L6Y89_18700; urease subunit gamma: L6Y89_18695.
  HCO3- <=> CO2. HCO3- + H+ <=> CO2 + H2O (R10092, EC 4.2.1.1). Catalysed by carbonic anhydrase: can (L6Y89_03690), L6Y89_09195; carbonic anhydrase: L6Y89_19940.
  (S)-Ureidoglycine <=> Glycine. (S)-Ureidoglycine + Glyoxylate <=> Glycine + Oxalureate (R10908, EC 2.6.1.112). Catalysed by (S)-ureidoglycine---glyoxylate transaminase: L6Y89_07765.
  Starch <=> Dextrin. Starch <=> Dextrin + Maltose (R02112, EC 3.2.1.1). Catalysed by alpha-amylase: amyA (L6Y89_13430), L6Y89_21345; maltose alpha-D-glucosyltransferase / alpha-amylase: L6Y89_17690.
  Maltodextrin <=> Maltose. Maltodextrin + H2O <=> Maltose (R11262, EC 3.2.1.1). Catalysed by alpha-amylase: amyA, L6Y89_21345; maltose alpha-D-glucosyltransferase / alpha-amylase: L6Y89_17690.
  Maltose <=> D-Glucose. Maltose + H2O <=> 2 D-Glucose (R00028, EC 3.2.1.20). Catalysed by alpha-glucosidase: malZ, L6Y89_06805.
  Maltose <=> alpha,alpha-Trehalose (R01557, EC 5.4.99.16). Catalysed by maltose alpha-D-glucosyltransferase / alpha-amylase: L6Y89_17690.
  Maltose <=> D-Glucose. Amylose + n D-Glucose <=> n Maltose (R05196, EC 2.4.1.25). Catalysed by 4-alpha-glucanotransferase: malQ.
  Tetrahydrobiopterin <=> 7,8-Dihydrobiopterin. Tetrahydrobiopterin + NADP+ <=> 7,8-Dihydrobiopterin + NADPH + H+ (R11765, EC 1.5.1.3). Catalysed by dihydrofolate reductase: folA.
  O-Acetyl-L-serine <=> S-Sulfo-L-cysteine. O-Acetyl-L-serine + Thiosulfate <=> S-Sulfo-L-cysteine + Acetate (R03132, EC 2.5.1.144). Catalysed by S-sulfo-L-cysteine synthase (O-acetyl-L-serine-dependent): cysM (L6Y89_15640).
  Naringenin <=> Naringenin 7-O-beta-D-glucoside. Naringenin 7-O-beta-D-glucoside + H2O <=> Naringenin + beta-D-Glucose (R13081, EC 3.2.1.21). Catalysed by beta-glucosidase: bglX.
  Tyramine <=> 4-Hydroxyphenylacetaldehyde. Tyramine + H2O + Oxygen <=> 4-Hydroxyphenylacetaldehyde + Ammonia + Hydrogen peroxide (R02382, EC 1.4.3.21). Catalysed by primary-amine oxidase: tynA.
  L-2,4-Diaminobutanoate <=> 1,3-Diaminopropane. L-2,4-Diaminobutanoate <=> 1,3-Diaminopropane + CO2 (R07650, EC 4.1.1.86). Catalysed by L-2,4-diaminobutyrate decarboxylase: L6Y89_14520.
  1,3-Diaminopropane <=> 3-Aminopropanal. 1,3-Diaminopropane + Oxygen + H2O <=> 3-Aminopropanal + Ammonia + Hydrogen peroxide (R03139, EC 1.4.3.21). Catalysed by primary-amine oxidase: tynA.
  (S)-4-Hydroxymandelonitrile <=> Dhurrin. Dhurrin + H2O <=> (S)-4-Hydroxymandelonitrile + beta-D-Glucose (R10035, EC 3.2.1.21). Catalysed by beta-glucosidase: bglX.
  Reduced FMN <=> FMN. Reduced FMN + NADP+ <=> FMN + NADPH + H+ (R05706, EC 1.5.1.38). Catalysed by FMN reductase: ssuE.
  Reduced FMN <=> Prenylated FMNH2. Dimethylallyl phosphate + Reduced FMN <=> Prenylated FMNH2 + Orthophosphate (R11225, EC 2.5.1.129). Catalysed by flavin prenyltransferase: L6Y89_15315, L6Y89_17130.
  2-Hydroxyhepta-2,4-dienedioate <=> 2,4-Dihydroxyhept-2-enedioate. 2-Hydroxyhepta-2,4-dienedioate + H2O <=> 2,4-Dihydroxyhept-2-enedioate (R06897, EC 4.2.1.-). Catalysed by 2-oxo-hept-3-ene-1,7-dioate hydratase: hpaH (L6Y89_02820).
  2-Oxohept-3-enedioate <=> 2,4-Dihydroxyhept-2-enedioate. 2-Oxohept-3-enedioate + H2O <=> 2,4-Dihydroxyhept-2-enedioate (R04132, EC 4.2.1.-). Catalysed by 2-oxo-hept-3-ene-1,7-dioate hydratase: hpaH.
  L-Ribulose 5-phosphate <=> L-Ribulose. ATP + L-Ribulose <=> ADP + L-Ribulose 5-phosphate (R02439, EC 2.7.1.16). Catalysed by L-ribulokinase: araB.
  S-(Hydroxymethyl)glutathione <=> S-Formylglutathione. S-(Hydroxymethyl)glutathione + NAD+ <=> S-Formylglutathione + NADH + H+ (R06983, EC 1.1.1.284). Catalysed by S-(hydroxymethyl)glutathione dehydrogenase / alcohol dehydrogenase: L6Y89_10490.
  S-Formylglutathione <=> Formate. S-Formylglutathione + H2O <=> Formate + Glutathione (R00527, EC 3.1.2.12). Catalysed by S-formylglutathione hydrolase: fghA (L6Y89_14755).
  Molybdoenzyme molybdenum cofactor <=> Guanylyl molybdenum cofactor. Molybdoenzyme molybdenum cofactor + GTP <=> Guanylyl molybdenum cofactor + Diphosphate (R11581, EC 2.7.7.77). Catalysed by molybdenum cofactor guanylyltransferase: mobA (L6Y89_22110).
  Ureidoacrylate <=> Aminoacrylate. Ureidoacrylate + H2O <=> Aminoacrylate + Carbamate (R09980, EC 3.5.1.110). Catalysed by ureidoacrylate peracid hydrolase: rutB.
  Dopamine <=> 3,4-Dihydroxyphenylacetaldehyde. Dopamine + H2O + Oxygen <=> 3,4-Dihydroxyphenylacetaldehyde + Ammonia + Hydrogen peroxide (R04300, EC 1.4.3.21). Catalysed by primary-amine oxidase: tynA.
  5-Oxoproline <=> L-Glutamate. ATP + 5-Oxoproline + 2 H2O <=> ADP + Orthophosphate + L-Glutamate (R00251, EC 3.5.2.9). Catalysed by 5-oxoprolinase (ATP-hydrolysing) subunit A: pxpA (L6Y89_06215); 5-oxoprolinase (ATP-hydrolysing) subunit B: pxpB (L6Y89_06205); 5-oxoprolinase (ATP-hydrolysing) subunit C: L6Y89_06210.
  Propanoate <=> Propanoyl-CoA. ATP + Propanoate + CoA <=> AMP + Diphosphate + Propanoyl-CoA (R00925, EC 6.2.1.1). Catalysed by acetyl-CoA synthetase: acs.
  Propanoate <=> Propanoyl phosphate. ATP + Propanoate <=> ADP + Propanoyl phosphate (R01353, EC 2.7.2.1, 2.7.2.15). Catalysed by acetate kinase: ackA; propionate kinase: tdcD (L6Y89_19245).
  D-Galactosamine 6-phosphate <=> D-Tagatose 6-phosphate. D-Galactosamine 6-phosphate + H2O <=> D-Tagatose 6-phosphate + Ammonia (R08365, EC 3.5.99.-). Catalysed by D-galactosamine 6-phosphate deaminase/isomerase: L6Y89_19330.
  D-Tagatose 6-phosphate <=> D-Tagatose 1,6-bisphosphate. D-Tagatose 6-phosphate + ATP <=> D-Tagatose 1,6-bisphosphate + ADP (R03236, EC 2.7.1.11). Catalysed by 6-phosphofructokinase 1: pfkA; 6-phosphofructokinase 2: pfkB.
  D-Tagatose 1,6-bisphosphate <=> D-Glyceraldehyde 3-phosphate. D-Tagatose 1,6-bisphosphate <=> Glycerone phosphate + D-Glyceraldehyde 3-phosphate (R01069, EC 4.1.2.40). Catalysed by tagatose 1,6-diphosphate aldolase GatY/KbaY: kbaY (L6Y89_19335); D-tagatose-1,6-bisphosphate aldolase subunit GatZ/KbaZ: kbaZ (L6Y89_19300).
  D-Tagatose 6-phosphate <=> D-Tagatose 1,6-bisphosphate. CTP + D-Tagatose 6-phosphate <=> CDP + D-Tagatose 1,6-bisphosphate (R03237, EC 2.7.1.11). Catalysed by 6-phosphofructokinase 1: pfkA; 6-phosphofructokinase 2: pfkB.
  D-Tagatose 6-phosphate <=> D-Tagatose 1,6-bisphosphate. UTP + D-Tagatose 6-phosphate <=> UDP + D-Tagatose 1,6-bisphosphate (R03238, EC 2.7.1.11). Catalysed by 6-phosphofructokinase 1: pfkA; 6-phosphofructokinase 2: pfkB.
  D-Tagatose 6-phosphate <=> D-Tagatose 1,6-bisphosphate. ITP + D-Tagatose 6-phosphate <=> IDP + D-Tagatose 1,6-bisphosphate (R03239, EC 2.7.1.11). Catalysed by 6-phosphofructokinase 1: pfkA; 6-phosphofructokinase 2: pfkB.
  myo-Inositol 4-phosphate <=> myo-Inositol. myo-Inositol 4-phosphate + H2O <=> myo-Inositol + Orthophosphate (R01186, EC 3.1.3.25). Catalysed by myo-inositol-1(or 4)-monophosphatase: suhB.
  Glycerone <=> Glycerol. Glycerol + NAD+ <=> Glycerone + NADH + H+ (R01034, EC 1.1.1.6). Catalysed by glycerol dehydrogenase: L6Y89_21680.
  4-Aminobutyraldehyde <=> 4-Aminobutanoate. 4-Aminobutyraldehyde + NADP+ + H2O <=> 4-Aminobutanoate + NADPH + H+ (R01986, EC 1.2.1.3). Catalysed by aldehyde dehydrogenase (NAD+): L6Y89_02700.
  4-Aminobutyraldehyde <=> 4-Aminobutanoate. 4-Aminobutyraldehyde + NAD+ + H2O <=> 4-Aminobutanoate + NADH + H+ (R02549, EC 1.2.1.19, 1.2.1.3). Catalysed by aldehyde dehydrogenase (NAD+): L6Y89_02700; aminobutyraldehyde dehydrogenase: patD.
  N-Methylputrescine <=> 1-Methylpyrrolinium. N-Methylputrescine + Oxygen + H+ <=> 1-Methylpyrrolinium + Hydrogen peroxide + Ammonia (R04027, EC 1.4.3.21). Catalysed by primary-amine oxidase: tynA.
  Putrescine <=> N-Acetylputrescine. Acetyl-CoA + Putrescine <=> CoA + N-Acetylputrescine (R01154, EC 2.3.1.57). Catalysed by diamine N-acetyltransferase: speG (L6Y89_09985).
  Putrescine <=> 4-Aminobutyraldehyde. Putrescine + 2-Oxoglutarate <=> 4-Aminobutyraldehyde + L-Glutamate (R01155, EC 2.6.1.82). Catalysed by putrescine aminotransferase: ygjG.
  3,4-Dihydroxymandelaldehyde <=> 3,4-Dihydroxyphenylethyleneglycol. 3,4-Dihydroxyphenylethyleneglycol + NAD+ <=> 3,4-Dihydroxymandelaldehyde + NADH + H+ (R04880, EC 1.1.1.1). Catalysed by alcohol dehydrogenase: fucO; S-(hydroxymethyl)glutathione dehydrogenase / alcohol dehydrogenase: L6Y89_10490; acetaldehyde dehydrogenase / alcohol dehydrogenase: adhE; alcohol dehydrogenase, propanol-preferring: adhP.
  Creatinine <=> N-Methylhydantoin. Creatinine + H2O <=> N-Methylhydantoin + Ammonia (R02922, EC 3.5.4.21). Catalysed by cytosine/creatinine deaminase: L6Y89_20440.
  L-Glutamate 5-semialdehyde <=> L-Glutamate. L-Glutamate 5-semialdehyde + NAD+ + H2O <=> L-Glutamate + NADH + H+ (R00245, EC 1.2.1.88). Catalysed by RHH-type transcriptional regulator, proline utilization regulon repressor / proline dehydrogenase / delta 1-pyrroline-5-carboxylate dehydrogenase: putA.
  3'-Phosphoadenylyl sulfate <=> Adenylyl sulfate. 3'-Phosphoadenylyl sulfate + H2O <=> Adenylyl sulfate + Orthophosphate (R00508, EC 3.1.3.7). Catalysed by 3'(2'), 5'-bisphosphate nucleotidase: cysQ (L6Y89_02145).
  D-Galactose <=> D-Tagatose (R13545, EC 5.3.1.4). Catalysed by L-arabinose isomerase: araA.
  Lactose <=> alpha-D-Glucose + D-Galactose. Lactose + H2O <=> alpha-D-Glucose + D-Galactose (R01678, EC 3.2.1.23). Catalysed by beta-galactosidase: L6Y89_04935.
  Raffinose <=> Sucrose. Raffinose + H2O <=> D-Galactose + Sucrose (R01103, EC 3.2.1.22). Catalysed by alpha-galactosidase: L6Y89_21905.
  Raffinose <=> Melibiose. Raffinose + H2O <=> Melibiose + D-Fructose (R02410, EC 3.2.1.26). Catalysed by beta-fructofuranosidase: L6Y89_11050.
  Melibiose <=> D-Glucose. Melibiose + H2O <=> D-Galactose + D-Glucose (R01101, EC 3.2.1.22). Catalysed by alpha-galactosidase: L6Y89_21905.
  Stachyose <=> D-Gal alpha 1->6D-Gal alpha 1->6D-Glucose. Stachyose + H2O <=> D-Gal alpha 1->6D-Gal alpha 1->6D-Glucose + D-Fructose (R03635, EC 3.2.1.26). Catalysed by beta-fructofuranosidase: L6Y89_11050.
  D-Gal alpha 1->6D-Gal alpha 1->6D-Glucose <=> D-Galactose. D-Gal alpha 1->6D-Gal alpha 1->6D-Glucose + H2O <=> D-Galactose + Melibiose (R05549, EC 3.2.1.22). Catalysed by alpha-galactosidase: L6Y89_21905.
  Raffinose <=> Stachyose. Stachyose + H2O <=> Raffinose + D-Galactose (R03634, EC 3.2.1.22). Catalysed by alpha-galactosidase: L6Y89_21905.
  sn-Glycerol 3-phosphate <=> Glycerone phosphate. sn-Glycerol 3-phosphate + NAD+ <=> Glycerone phosphate + NADH + H+ (R00842, EC 1.1.1.94). Catalysed by glycerol-3-phosphate dehydrogenase (NAD(P)+): gpsA (L6Y89_00600).
  sn-Glycerol 3-phosphate <=> Glycerone phosphate. sn-Glycerol 3-phosphate + NADP+ <=> Glycerone phosphate + NADPH + H+ (R00844, EC 1.1.1.94). Catalysed by glycerol-3-phosphate dehydrogenase (NAD(P)+): gpsA.
  sn-Glycerol 3-phosphate <=> Glycerol. ATP + Glycerol <=> ADP + sn-Glycerol 3-phosphate (R00847, EC 2.7.1.30). Catalysed by glycerol kinase: glpK (L6Y89_21760).
  sn-Glycerol 3-phosphate <=> Glycerone phosphate. sn-Glycerol 3-phosphate + FAD <=> Glycerone phosphate + FADH2 (R00848, EC 1.1.5.3). Catalysed by glycerol-3-phosphate dehydrogenase: glpA (L6Y89_15015), glpD (L6Y89_20645); glycerol-3-phosphate dehydrogenase subunit B: glpB (L6Y89_15020); glycerol-3-phosphate dehydrogenase subunit C: glpC (L6Y89_15025).
  sn-Glycerol 3-phosphate <=> 1-Acyl-sn-glycerol 3-phosphate. Acyl phosphate + sn-Glycerol 3-phosphate <=> 1-Acyl-sn-glycerol 3-phosphate + Orthophosphate (R12241, EC 2.3.1.275). Catalysed by acyl phosphate:glycerol-3-phosphate acyltransferase: plsY (L6Y89_18670).
  1-Organyl-2-lyso-sn-glycero-3-phosphocholine <=> 1-Radyl-2-acyl-sn-glycero-3-phosphocholine. 1-Radyl-2-acyl-sn-glycero-3-phosphocholine + H2O <=> 1-Organyl-2-lyso-sn-glycero-3-phosphocholine + Carboxylate (R07387, EC 3.1.1.4). Catalysed by phospholipase A1/A2: pldA.
  1,2-Diacyl-sn-glycerol <=> Phosphatidate. ATP + 1,2-Diacyl-sn-glycerol <=> ADP + Phosphatidate (R02240, EC 2.7.1.107). Catalysed by diacylglycerol kinase (ATP): L6Y89_01340.
  N-Acetyl-D-glucosamine 6-phosphate <=> D-Glucosamine 6-phosphate. N-Acetyl-D-glucosamine 6-phosphate + H2O <=> D-Glucosamine 6-phosphate + Acetate (R02059, EC 3.5.1.25). Catalysed by N-acetylglucosamine-6-phosphate deacetylase: nagA (L6Y89_06080).
  N-Acetyl-D-glucosamine 6-phosphate <=> N-Acetyl-D-mannosamine 6-phosphate (R02087, EC 5.1.3.9). Catalysed by N-acylglucosamine-6-phosphate 2-epimerase: L6Y89_17250.
  N-Acetyl-D-glucosamine 6-phosphate <=> N-Acetylmuramic acid 6-phosphate. (R)-Lactate + N-Acetyl-D-glucosamine 6-phosphate <=> N-Acetylmuramic acid 6-phosphate + H2O (R08555, EC 4.2.1.126). Catalysed by N-acetylmuramic acid 6-phosphate etherase: L6Y89_13570, murQ (L6Y89_16230).
  3-(Methylthio)propanoate <=> 1,2-Dihydroxy-5-(methylthio)pent-1-en-3-one. 1,2-Dihydroxy-5-(methylthio)pent-1-en-3-one + Oxygen <=> 3-(Methylthio)propanoate + Formate + CO (R07363, EC 1.13.11.53). Catalysed by 1,2-dihydroxy-3-keto-5-methylthiopentene dioxygenase: L6Y89_05800.
  Lactosylceramide <=> Globotriaosylceramide. H2O + Globotriaosylceramide <=> D-Galactose + Lactosylceramide (R05961, EC 3.2.1.22). Catalysed by alpha-galactosidase: L6Y89_21905.
  Globotriaosylceramide <=> Globoside. H2O + Globoside <=> N-Acetyl-D-galactosamine + Globotriaosylceramide (R05963, EC 3.2.1.52). Catalysed by hexosaminidase: L6Y89_02405.
  GM3 <=> GM2. GM2 + H2O <=> GM3 + N-Acetyl-D-galactosamine (R06004, EC 3.2.1.52). Catalysed by hexosaminidase: L6Y89_02405.
  4-(4-Deoxy-alpha-D-gluc-4-enuronosyl)-D-galacturonate <=> 5-Dehydro-4-deoxy-D-glucuronate. 4-(4-Deoxy-alpha-D-gluc-4-enuronosyl)-D-galacturonate <=> 2 5-Dehydro-4-deoxy-D-glucuronate (R04382, EC 4.2.2.6). Catalysed by oligogalacturonide lyase: L6Y89_17605.
  5-Dehydro-4-deoxy-D-glucuronate <=> (4S)-4,6-Dihydroxy-2,5-dioxohexanoate (R04383, EC 5.3.1.17). Catalysed by 4-deoxy-L-threo-5-hexosulose-uronate ketol-isomerase: kduI (L6Y89_17600).
  Digalacturonate <=> 4-Deoxy-L-threo-hex-4-enopyranuronate. Digalacturonate <=> 4-Deoxy-L-threo-hex-4-enopyranuronate + D-Galacturonate (R13198, EC 4.2.2.6). Catalysed by oligogalacturonide lyase: L6Y89_17605.
  4-Deoxy-L-threo-hex-4-enopyranuronate <=> 5-Dehydro-4-deoxy-D-glucuronate (R13196, EC 4.2.99.25). Catalysed by unsaturated pyranuronate lyase: L6Y89_17560.
  CDP-diacylglycerol <=> Phosphatidylglycerophosphate. CDP-diacylglycerol + sn-Glycerol 3-phosphate <=> CMP + Phosphatidylglycerophosphate (R01801, EC 2.7.8.5). Catalysed by CDP-diacylglycerol---glycerol-3-phosphate 3-phosphatidyltransferase: pgsA (L6Y89_13355).
  Phosphatidylglycerophosphate <=> Phosphatidylglycerol. Phosphatidylglycerophosphate + H2O <=> Phosphatidylglycerol + Orthophosphate (R02029, EC 3.1.3.27). Catalysed by phosphatidylglycerophosphatase B: pgpB (L6Y89_11915).
  Cardiolipin <=> Phosphatidylglycerol. 2 Phosphatidylglycerol <=> Cardiolipin + Glycerol (R07390, EC 2.7.8.-). Catalysed by cardiolipin synthase A/B: clsB (L6Y89_06565), cls (L6Y89_12130).
  D-Glucose 6-phosphate <=> D-Glucose. ATP + D-Glucose <=> ADP + D-Glucose 6-phosphate (R00299, EC 2.7.1.2). Catalysed by glucokinase: glk.
  D-Glucose 6-phosphate <=> D-Fructose 6-phosphate (R00771, EC 5.3.1.9). Catalysed by glucose-6-phosphate isomerase: pgi.
  Lactosylceramide <=> Glucosylceramide. Lactosylceramide + H2O <=> Glucosylceramide + D-Galactose (R03355, EC 3.2.1.23). Catalysed by beta-galactosidase: L6Y89_04935.
  Lactosylceramide sulfate <=> Gangliotriaosylceramide-II3 sulfate. Gangliotriaosylceramide-II3 sulfate + H2O <=> Lactosylceramide sulfate + N-Acetyl-D-galactosamine (R12963, EC 3.2.1.52). Catalysed by hexosaminidase: L6Y89_02405.
  Glutathione <=> Cys-Gly. Glutathione + H2O <=> Cys-Gly + L-Glutamate (R00494, EC 3.4.19.13). Catalysed by gamma-glutamyltranspeptidase / glutathione hydrolase: L6Y89_04130, ggt (L6Y89_20720).
  Cys-Gly <=> Glycine + L-Cysteine. Cys-Gly + H2O <=> L-Cysteine + Glycine (R00899, EC 3.4.11.1, 3.4.11.2, 3.4.11.23, 3.4.13.-). Catalysed by leucyl aminopeptidase: L6Y89_15825, pepA (L6Y89_19685); aminopeptidase N: pepN (L6Y89_07455); dipeptidase D: pepD (L6Y89_04205); PepB aminopeptidase: pepB (L6Y89_16095).
  Glutathione <=> (5-L-Glutamyl)-L-amino acid. Glutathione + L-Amino acid <=> Cys-Gly + (5-L-Glutamyl)-L-amino acid (R01262, EC 2.3.2.2). Catalysed by gamma-glutamyltranspeptidase / glutathione hydrolase: L6Y89_04130, ggt.
  Glutathione <=> R-S-Glutathione. RX + Glutathione <=> Halide + R-S-Glutathione (R03522, EC 2.5.1.18). Catalysed by glutathione S-transferase: L6Y89_01450, L6Y89_06895, gstA (L6Y89_09365), L6Y89_09755, yfcF (L6Y89_15265).
  R-S-Glutathione <=> R-S-Cysteinylglycine. R-S-Glutathione + H2O <=> R-S-Cysteinylglycine + L-Glutamate (R03916, EC 2.3.2.2). Catalysed by gamma-glutamyltranspeptidase / glutathione hydrolase: L6Y89_04130, ggt.
  R-S-Cysteinylglycine <=> S-Substituted L-cysteine. R-S-Cysteinylglycine + H2O <=> S-Substituted L-cysteine + Glycine (R04951, EC 3.4.11.1, 3.4.11.2, 3.4.11.23, 3.4.13.-). Catalysed by leucyl aminopeptidase: L6Y89_15825, pepA; aminopeptidase N: pepN; dipeptidase D: pepD; PepB aminopeptidase: pepB.
  Glutathione disulfide <=> Glutathione. 2 Glutathione + NADP+ <=> Glutathione disulfide + NADPH + H+ (R00115, EC 1.8.1.7). Catalysed by glutathione reductase (NADPH): gorA (L6Y89_21085).
  Glutathione <=> 5-Oxoproline + Cys-Gly. Glutathione <=> Cys-Gly + 5-Oxoproline (R11861, EC 4.3.2.7). Catalysed by glutathione-specific gamma-glutamylcyclotransferase: L6Y89_12330.
  Glutathione disulfide <=> Glutathione. Hydrogen peroxide + 2 Glutathione <=> Glutathione disulfide + 2 H2O (R00274, EC 1.11.1.9). Catalysed by glutathione peroxidase: L6Y89_08890, L6Y89_10170.
  Pyridoxal <=> Pyridoxal phosphate. Pyridoxal phosphate + H2O <=> Pyridoxal + Orthophosphate (R00173, EC 3.1.3.74). Catalysed by pyridoxal phosphatase: L6Y89_06445; sugar-phosphatase / pyridoxal phosphatase: yigL.
  (R)-Malate <=> Pyruvate. (R)-Malate + NAD+ <=> Pyruvate + CO2 + NADH + H+ (R00215, EC 1.1.1.83). Catalysed by tartrate dehydrogenase/decarboxylase / D-malate dehydrogenase: L6Y89_11380.
  4-Hydroxy-2-oxoglutarate <=> Glyoxylate. 4-Hydroxy-2-oxoglutarate <=> Pyruvate + Glyoxylate (R00470, EC 4.1.3.42). Catalysed by 2-dehydro-3-deoxyphosphogluconate aldolase / (4S)-4-hydroxy-2-oxoglutarate aldolase: kdgA.
  L-Asparagine <=> L-Aspartate. ATP + L-Aspartate + Ammonia <=> AMP + Diphosphate + L-Asparagine (R00483, EC 6.3.1.1). Catalysed by aspartate--ammonia ligase: asnA (L6Y89_22200).
  L-Asparagine <=> L-Aspartate. L-Asparagine + H2O <=> L-Aspartate + Ammonia (R00485, EC 3.5.1.1). Catalysed by L-asparaginase: ansA (L6Y89_08605); L-asparaginase / beta-aspartyl-peptidase: iaaA (L6Y89_06855).
  L-Asparagine <=> L-Aspartate. ATP + L-Aspartate + L-Glutamine + H2O <=> AMP + Diphosphate + L-Asparagine + L-Glutamate (R00578, EC 6.3.5.4). Catalysed by asparagine synthase (glutamine-hydrolysing): asnB (L6Y89_06065).
  ITP <=> IDP. ITP + H2O <=> IDP + Orthophosphate (R00719, EC 3.6.1.73). Catalysed by inosine/xanthosine triphosphatase: yjjX (L6Y89_03110).
  ITP <=> IMP. ITP + H2O <=> IMP + Diphosphate (R00720, EC 3.6.1.66). Catalysed by XTP/dITP diphosphohydrolase: L6Y89_18150; nucleoside triphosphate diphosphatase: mazG.
  ITP <=> IDP. ATP + IDP <=> ADP + ITP (R00722, EC 2.7.4.6). Catalysed by nucleoside-diphosphate kinase: ndk.
  Ethanol <=> Acetaldehyde. Ethanol + NADP+ <=> Acetaldehyde + NADPH + H+ (R00746, EC 1.1.1.2). Catalysed by alcohol/geraniol dehydrogenase (NADP+): L6Y89_19715.
  Ethanol <=> Acetaldehyde. Ethanol + NAD+ <=> Acetaldehyde + NADH + H+ (R00754, EC 1.1.1.1). Catalysed by alcohol dehydrogenase: fucO; S-(hydroxymethyl)glutathione dehydrogenase / alcohol dehydrogenase: L6Y89_10490; acetaldehyde dehydrogenase / alcohol dehydrogenase: adhE; alcohol dehydrogenase, propanol-preferring: adhP.
  Maltose 6'-phosphate <=> D-Glucose 6-phosphate. H2O + Maltose 6'-phosphate <=> D-Glucose + D-Glucose 6-phosphate (R00838, EC 3.2.1.122). Catalysed by maltose-6'-phosphate glucosidase: L6Y89_00100, L6Y89_16075.
  D-Ribose <=> D-Ribose 5-phosphate. ATP + D-Ribose <=> ADP + D-Ribose 5-phosphate (R01051, EC 2.7.1.15). Catalysed by ribokinase: rbsK (L6Y89_22155).
  ADP-ribose <=> D-Ribose 5-phosphate. ADP-ribose + H2O <=> AMP + D-Ribose 5-phosphate (R01054, EC 3.6.1.13, 3.6.1.-). Catalysed by ADP-ribose diphosphatase: nudF (L6Y89_18575); ADP compounds hydrolase: nudE (L6Y89_20530).
  Butanal <=> Butanoyl-CoA. Butanal + CoA + NAD+ <=> Butanoyl-CoA + NADH + H+ (R01172, EC 1.2.1.10). Catalysed by acetaldehyde dehydrogenase / alcohol dehydrogenase: adhE.
  2-Oxosuccinamate <=> Oxaloacetate. 2-Oxosuccinamate + H2O <=> Oxaloacetate + Ammonia (R00348, EC 3.5.1.3). Catalysed by omega-amidase: L6Y89_04140.
  Acyl-[acyl-carrier protein] <=> trans-2,3-Dehydroacyl-[acyl-carrier protein]. Acyl-[acyl-carrier protein] + NADP+ <=> trans-2,3-Dehydroacyl-[acyl-carrier protein] + NADPH + H+ (R01404, EC 1.3.1.10). Catalysed by enoyl-[acyl-carrier protein] reductase I: fabI.
  5-Methylcytosine <=> Thymine. 5-Methylcytosine + H2O <=> Thymine + Ammonia (R01411, EC 3.5.4.1). Catalysed by cytosine/creatinine deaminase: L6Y89_20440.
  1,4-beta-D-Xylan <=> D-Xylose. D-Xylose + 1,4-beta-D-Xylan <=> 1,4-beta-D-Xylan + H2O (R01433, EC 3.2.1.37). Catalysed by xylan 1,4-beta-xylosidase: L6Y89_02485.
  D-Xylonate <=> 2-Dehydro-3-deoxy-D-xylonate. D-Xylonate <=> 2-Dehydro-3-deoxy-D-xylonate + H2O (R02429, EC 4.2.1.82). Catalysed by xylonate dehydratase: yagF (L6Y89_02475).
  2-Dehydro-3-deoxy-D-xylonate <=> Pyruvate. 2-Dehydro-3-deoxy-D-xylonate <=> Pyruvate + Glycolaldehyde (R01782, EC 4.1.2.28). Catalysed by 2-dehydro-3-deoxy-D-pentonate aldolase: yagE (L6Y89_02470).
  D-Xylose <=> D-Xylulose (R01432, EC 5.3.1.5). Catalysed by xylose isomerase: xylA.
  Cob(I)alamin <=> Cobamide coenzyme. ATP + Cob(I)alamin <=> Triphosphate + Cobamide coenzyme (R01492, EC 2.5.1.17). Catalysed by cob(I)alamin adenosyltransferase: cobO.
  Deoxycytidine <=> dCMP. dCMP + H2O <=> Deoxycytidine + Orthophosphate (R01664, EC 3.1.3.5, 3.1.3.89, 3.1.3.-). Catalysed by 5'-nucleotidase: nagD; 5'/3'-nucleotidase: surE; 5'-deoxynucleotidase: yfbR; pyrimidine 5'-nucleotidase: yjjG; 5'-nucleotidase / UDP-sugar diphosphatase: ushA.
  Pyridoxal <=> Pyridoxine. Pyridoxine + NADP+ <=> Pyridoxal + NADPH + H+ (R01708, EC 1.1.1.65). Catalysed by pyridoxine 4-dehydrogenase: L6Y89_09565.
  Pyridoxal <=> Pyridoxamine. Pyridoxamine + H2O + Oxygen <=> Pyridoxal + Ammonia + Hydrogen peroxide (R01710, EC 1.4.3.5). Catalysed by pyridoxamine 5'-phosphate oxidase: pdxH.
  Pyridoxal <=> Pyridoxine. Pyridoxine + Oxygen <=> Pyridoxal + Hydrogen peroxide (R01711, EC 1.4.3.5). Catalysed by pyridoxamine 5'-phosphate oxidase: pdxH.
  (R)-S-Lactoylglutathione <=> (R)-Lactate. (R)-S-Lactoylglutathione + H2O <=> Glutathione + (R)-Lactate (R01736, EC 3.1.2.6). Catalysed by hydroxyacylglutathione hydrolase: gloB (L6Y89_04075), L6Y89_07430.
  2-Keto-D-gluconic acid <=> D-Gluconic acid. D-Gluconic acid + NADP+ <=> 2-Keto-D-gluconic acid + NADPH + H+ (R01739, EC 1.1.1.215). Catalysed by glyoxylate/hydroxypyruvate/2-ketogluconate reductase: ghrB.
  O-Acetyl-L-homoserine <=> L-Homoserine. Acetyl-CoA + L-Homoserine <=> CoA + O-Acetyl-L-homoserine (R01776, EC 2.3.1.31). Catalysed by homoserine O-succinyltransferase/O-acetyltransferase: metA.
  Quinate <=> 3-Dehydroquinate. Quinate + PQQ <=> PQQH2 + 3-Dehydroquinate (R01873, EC 1.1.5.8). Catalysed by quinate dehydrogenase (quinone): L6Y89_10500.
  Glutathionylspermidine <=> Spermidine + Glutathione. ATP + Glutathione + Spermidine <=> ADP + Orthophosphate + Glutathionylspermidine (R01917, EC 6.3.1.8). Catalysed by glutathionylspermidine amidase/synthetase: gss (L6Y89_18320).
  Glutathionylspermidine <=> Spermidine + Glutathione. Glutathionylspermidine + H2O <=> Glutathione + Spermidine (R01918, EC 3.5.1.78). Catalysed by glutathionylspermidine amidase/synthetase: gss.
  O-Acetyl-L-homoserine <=> L-Homocysteine. O-Acetyl-L-homoserine + Thiosulfate + Thioredoxin + H+ <=> L-Homocysteine + Sulfite + Thioredoxin disulfide + Acetate (R02026). Catalysed by cystathionine gamma-synthase: metB.
  Imidazole-4-acetaldehyde <=> Imidazole-4-acetate. Imidazole-4-acetaldehyde + NAD+ + H2O <=> Imidazole-4-acetate + NADH + H+ (R04065, EC 1.2.1.3). Catalysed by aldehyde dehydrogenase (NAD+): L6Y89_02700.
  Mannitol <=> D-Mannitol 1-phosphate. D-Mannitol 1-phosphate + H2O <=> Mannitol + Orthophosphate (R02167, EC 3.1.3.22). Catalysed by mannitol-1-/sugar-/sorbitol-6-phosphatase: L6Y89_15200; mannitol-1-/sugar-/sorbitol-6-/2-deoxyglucose-6-phosphatase: hxpB (L6Y89_08800).
  D-Mannitol 1-phosphate <=> D-Fructose 6-phosphate. D-Mannitol 1-phosphate + NAD+ <=> D-Fructose 6-phosphate + NADH + H+ (R00758, EC 1.1.1.17). Catalysed by mannitol-1-phosphate 5-dehydrogenase: mtlD (L6Y89_21480).
  (S)-Lactaldehyde <=> (S)-Lactate. (S)-Lactaldehyde + NAD+ + H2O <=> (S)-Lactate + NADH + H+ (R01446, EC 1.2.1.22). Catalysed by lactaldehyde dehydrogenase / glycolaldehyde dehydrogenase: aldA.
  (S)-Lactaldehyde <=> Methylglyoxal. (S)-Lactaldehyde + NAD+ <=> Methylglyoxal + NADH + H+ (R10715, EC 1.1.1.6). Catalysed by glycerol dehydrogenase: L6Y89_21680.
  Arachidonate <=> Phosphatidylcholine. Phosphatidylcholine + H2O <=> 1-Acyl-sn-glycero-3-phosphocholine + Arachidonate (R01317, EC 3.1.1.4). Catalysed by phospholipase A1/A2: pldA.
  Nicotinamide-beta-riboside <=> Nicotinamide. Nicotinamide-beta-riboside + Orthophosphate <=> Nicotinamide + alpha-D-Ribose 1-phosphate (R02294, EC 2.4.2.1). Catalysed by purine-nucleoside phosphorylase: xapA; purine-nucleoside phosphorylase: deoD.
  Nicotinamide-beta-riboside <=> Nicotinamide D-ribonucleotide. Nicotinamide D-ribonucleotide + H2O <=> Nicotinamide-beta-riboside + Orthophosphate (R02323, EC 3.1.3.5). Catalysed by 5'-nucleotidase: nagD; 5'/3'-nucleotidase: surE; 5'-nucleotidase / UDP-sugar diphosphatase: ushA.
  Nicotinamide D-ribonucleotide <=> NAD+. NAD+ + H2O <=> AMP + Nicotinamide D-ribonucleotide (R00103, EC 3.6.1.22, 3.6.1.9). Catalysed by NAD+ diphosphatase: nudC; nucleoside triphosphate diphosphatase: mazG.
  Nicotinamide D-ribonucleotide <=> NAD+. ATP + Nicotinamide D-ribonucleotide <=> Diphosphate + NAD+ (R00137, EC 2.7.7.1, 2.7.7.18). Catalysed by nicotinate-nucleotide adenylyltransferase: nadD; HTH-type transcriptional regulator, transcriptional repressor of NAD biosynthesis genes: nadR.
  Nicotinamide D-ribonucleotide <=> Nicotinate D-ribonucleotide. Nicotinamide D-ribonucleotide + H2O <=> Nicotinate D-ribonucleotide + Ammonia (R02322, EC 3.5.1.42). Catalysed by nicotinamide-nucleotide amidase: pncC (L6Y89_16890).
  Nicotinamide-beta-riboside <=> Nicotinamide D-ribonucleotide. ATP + Nicotinamide-beta-riboside <=> ADP + Nicotinamide D-ribonucleotide (R02324, EC 2.7.1.22). Catalysed by HTH-type transcriptional regulator, transcriptional repressor of NAD biosynthesis genes: nadR.
  L-Rhamnose <=> L-Rhamnulose (R02437, EC 5.3.1.14). Catalysed by L-rhamnose isomerase: rhaA (L6Y89_21860).
